Hyphomicrobium-nitrativorans (paromita98/RECONSTRUCTION-OF-GENOME-SCALE-METABOLIC-MODEL): thiamine salvage IV (yeast)
Organism: Hyphomicrobium nitrativorans
4 reactions and 1 gene.

1. ATP:4-amino-5-hydroxymethyl-2-methylpyrimidine 5-phosphotransferase (rxn02484_c0), EC 2.7.1.49
   ATP + Toxopyrimidine → H+ + ADP + 4-Amino-5-phosphomethyl-2-methylpyrimidine  (cytosol)
   Genes: NC_022997_1_2316559_2315786

2. ATP:4-amino-2-methyl-5-phosphomethylpyrimidine phosphotransferase (rxn03108_c0), EC 2.7.4.7
   H+ + ATP + 4-Amino-5-phosphomethyl-2-methylpyrimidine ⇌ ADP + 4-Amino-2-methyl-5-diphosphomethylpyrimidine  (cytosol)
   Genes: NC_022997_1_2316559_2315786

3. 2-methyl-4-amino-5-hydroxymethylpyrimidine-diphosphate:4-methyl-5-(2-phosphoethyl)-thiazole 2-methyl-4-aminopyridine-5-methenyltransferase (rxn02305_c0), EC 2.5.1.3
   4-Methyl-5--2-phosphoethyl-thiazole + 4-Amino-2-methyl-5-diphosphomethylpyrimidine → PPi + Thiamine phosphate  (cytosol)

4. thiamine-phosphate diphosphorylase (rxn23042_c0), EC 2.5.1.3
   H+ + 4-Amino-2-methyl-5-diphosphomethylpyrimidine + 2-(2-Carboxy-4-methylthiazol-5-yl)ethyl phosphate → CO2 + PPi + Thiamine phosphate  (cytosol)